dTDP-L-rhamnose biosynthesis in an organism or community that the file does not name
Subsystem of GCA_000297775.1 (dienerlab/2026_strain_course), a genome-scale metabolic model of an organism or community that the file does not name. It holds 6 reactions and 2 genes.

1. alpha-D-Glucose 1-phosphate 1,6-phosphomutase, EC 5.4.2.2
   Glucose-1-phosphate <-> D-glucose-6-phosphate  (cytosol)
   Genes: JH815514_1_109

2. D-Ribose 1,5-phosphomutase, EC 5.4.2.2
   Ribose 1-phosphate <-> ribose-5-phosphate  (cytosol)
   Genes: JH815514_1_109

3. dTDPglucose 4,6-hydro-lyase, EC 4.2.1.46
   dTDPglucose -> H2O + dTDP-4-oxo-6-deoxy-D-glucose  (cytosol)
   Genes: JH815518_1_141

4. alpha-D-Hexose 1-phosphate 1,6-phosphomutase, EC 5.4.2.2
   alpha-D-Hexose 1-phosphate <-> alpha-D-Hexose 6-phosphate  (cytosol)
   Genes: JH815514_1_109

5. alpha-D-glucose 1,6-phosphomutase, EC 5.4.2.2
   Glucose-1-phosphate <-> beta-D-Glucose 6-phosphate  (cytosol)
   Genes: JH815514_1_109

6. D-Ribose 1,5-phosphomutase, EC 5.4.2.2
   Ribose 1-phosphate <-> alpha-D-Ribose 5-phosphate  (cytosol)
   Genes: JH815514_1_109